S-Adenosyl-L-Methionine Biosynthesis (SMP0452919)

Organism: Yersinia frederiksenii ATCC 33641
Category: Metabolite Pathway / Metabolic
Propagated by homology from SMP0000857

Summary
S-adenosyl-L-methionine biosynthesis(SAM) is synthesized in the cytosol of the cell from L-methionine and ATP. This reaction is catalyzed by methionine adenosyltransferase. L methione is taken up from the environment through a complex reaction coupled transport and then proceeds too synthesize the s adenosylmethionine through a adenosylmethionine synthase. S-adenosylmethionine then interacts with a hydrogen ion through an adenosylmethionine decarboxylase resulting in a carbon dioxide and a S-adenosyl 3-methioninamine. This compound interacts with a putrescine through a spermidine synthase resulting in a spermidine, a hydrogen ion and a S-methyl-5'-thioadenosine. The latter compound is degraded by interacting with a water molecule through a 5' methylthioadenosine nucleosidase resulting in an adenine and a S-methylthioribose which is then release into the environment